KBase model GCF_000619905.2: Glutathione metabolism
Organism: Nitrosospira briensis C-128
3 reactions and 6 genes.
The model file names no subsystems; reactions are grouped by the subsystem or pathway that their identifiers have in BiGG, VMH, KEGG or MetaCyc, so a group may be only a fragment of its pathway.

1. L-cysteinylglycine dipeptidase (rxn00650_c0), EC 3.4.11.1, 3.4.11.2, 3.4.11.23
   H2O + Cys-Gly ⇌ Glycine + L-Cysteine  (cytosol)
   Genes: F822_RS08830 or F822_RS04470 or F822_RS11415 or F822_RS11415
   KEGG R00899

2. gamma-L-Glutamyl-L-cysteine:glycine ligase (ADP-forming) (rxn00351_c0), EC 6.3.2.3
   ATP + Glycine + gamma-Glutamylcysteine → ADP + Phosphate + GSH + H+  (cytosol)
   Genes: F822_RS07080
   KEGG R00497

3. L-Glutamate:L-cysteine gamma-ligase (ADP-forming) (rxn00646_c0), EC 6.3.2.2
   ATP + L-Glutamate + L-Cysteine → ADP + Phosphate + H+ + gamma-Glutamylcysteine  (cytosol)
   Genes: F822_RS02250 and F822_RS13550
   KEGG R00894